Cardiolipin Biosynthesis CL(18:2(9Z,12Z)/22:5(4Z,7Z,10Z,13Z,16Z)/18:0/16:0) (PW302279)

Organism: Mus musculus
Category: Metabolic
Propagated by homology from PW220231

Summary
Cardiolipin (CL) is an important component of the inner mitochondrial membrane where it constitutes about 20% of the total lipid composition. It is essential for the optimal function of numerous enzymes that are involved in mitochondrial energy metabolism (Wikipedia). Cardiolipin biosynthesis occurs mainly in the mitochondria, but there also exists an alternative synthesis route for CDP-diacylglycerol that takes place in the endoplasmic reticulum. This second route may supplement this pathway. All membrane-localized enzymes are coloured dark green in the image. First, dihydroxyacetone phosphate (or glycerone phosphate) from glycolysis is used by the cytosolic enzyme glycerol-3-phosphate dehydrogenase [NAD(+)] to synthesize sn-glycerol 3-phosphate. Second, the mitochondrial outer membrane enzyme glycerol-3-phosphate acyltransferase esterifies an acyl-group to the sn-1 position of sn-glycerol 3-phosphate to form 1-acyl-sn-glycerol 3-phosphate (lysophosphatidic acid or LPA). Third, the enzyme 1-acyl-sn-glycerol-3-phosphate acyltransferase converts LPA into phosphatidic acid (PA or 1,2-diacyl-sn-glycerol 3-phosphate) by esterifying an acyl-group to the sn-2 position of the glycerol backbone. PA is then transferred to the inner mitochondrial membrane to continue cardiolipin synthesis. Fourth, magnesium-dependent phosphatidate cytidylyltransferase catalyzes the conversion of PA into CDP-diacylglycerol. Fifth, CDP-diacylglycerol--glycerol-3-phosphate 3-phosphatidyltransferase synthesizes phosphatidylglycerophosphate (PGP). Sixth, phosphatidylglycerophosphatase and protein-tyrosine phosphatase dephosphorylates PGP to form phosphatidylglycerol (PG). Last, cardiolipin synthase catalyzes the synthesis of cardiolipin by transferring a phosphatidyl group from a second CDP-diacylglycerol to PG. It requires a divalent metal cation cofactor.

Proteins
Glycerol-3-phosphate dehydrogenase [NAD(+)], cytoplasmic (Gpd1, P13707); Glycerol-3-phosphate dehydrogenase [NAD(+)], cytoplasmic (Gpd1, Q5DTS5); 1-Acyl-sn-glycerol-3-phosphate acyltransferase epsilon (Agpat5, Q9D1E8); 1-acyl-sn-glycerol-3-phosphate acyltransferase epsilon (Agpat5, Q8CGN6); Phosphatidate cytidylyltransferase 2 (Cds2, Q99L43); Phosphatidate cytidylyltransferase 2 (Cds2, Q6NSU1); CDP-diacylglycerol--glycerol-3-phosphate 3-phosphatidyltransferase, mitochondrial (Pgs1, Q8BHF7); CDP-diacylglycerol--glycerol-3-phosphate 3-phosphatidyltransferase, mitochondrial (Pgs1, Q8R4R7); Phosphatidylglycerophosphatase and protein-tyrosine phosphatase 1 (Ptpmt1, Q66GT5); Phosphatidylglycerophosphatase and protein-tyrosine phosphatase 1 (Ptpmt1, Q9D622); Glycerol-3-phosphate acyltransferase; Cardiolipin synthase

Genes in the diagram
Gpam, Crls1

Metabolites
CDP-DG(18:0/16:0); CDP-DG(18:2(9Z,12Z)/22:5(4Z,7Z,10Z,13Z,16Z)); Coenzyme A; Cytidine monophosphate; Cytidine triphosphate; Dihydroxyacetone phosphate; Glycerol 3-phosphate; Hydrogen Ion; Linoleoyl-CoA; LysoPA(18:2(9Z,12Z)/0:0); NAD; NADH; Osbondoyl-CoA; PA(18:2(9Z,12Z)/22:5(4Z,7Z,10Z,13Z,16Z)); PG(16:0/16:0); PGP(18:2(9Z,12Z)/22:5(4Z,7Z,10Z,13Z,16Z)); Phosphate; Pyrophosphate; Water

Reactions among these elements
1. Dihydroxyacetone phosphate + NADH => Glycerol 3-phosphate + NAD; catalysed by Glycerol-3-phosphate dehydrogenase [NAD(+)], cytoplasmic (Gpd1)
2. Linoleoyl-CoA + Glycerol 3-phosphate => Coenzyme A + LysoPA(18:2(9Z,12Z)/0:0); catalysed by Glycerol-3-phosphate acyltransferase (Gpam), glycerol-3-phosphate acyltransferase
3. LysoPA(18:2(9Z,12Z)/0:0) + Osbondoyl-CoA => PA(18:2(9Z,12Z)/22:5(4Z,7Z,10Z,13Z,16Z)) + Coenzyme A; catalysed by 1-Acyl-sn-glycerol-3-phosphate acyltransferase epsilon (Agpat5)
4. Cytidine triphosphate + PA(18:2(9Z,12Z)/22:5(4Z,7Z,10Z,13Z,16Z)) => Pyrophosphate + CDP-DG(18:2(9Z,12Z)/22:5(4Z,7Z,10Z,13Z,16Z)); catalysed by Phosphatidate cytidylyltransferase 2 (Cds2)
5. CDP-DG(18:2(9Z,12Z)/22:5(4Z,7Z,10Z,13Z,16Z)) + Glycerol 3-phosphate => PGP(18:2(9Z,12Z)/22:5(4Z,7Z,10Z,13Z,16Z)) + Cytidine monophosphate; catalysed by CDP-diacylglycerol--glycerol-3-phosphate 3-phosphatidyltransferase, mitochondrial (Pgs1)